Organism: Saccharomyces cerevisiae
Category: Metabolite Pathway / Metabolic

## Summary
The biosynthesis of cardiolipin (CL) begins in the endoplasmic reticulum. Glycerone phosphate interacts with an NADPH resulting in the release of NADP and glycerol 3-phosphate. Glycerol 3-phosphate reacts with glycerol-3-phosphate O-acyltransferase resulting in the release of 1-acyl-sn-glycerol 3-phosphate (lysophosphatidic acid or LysoPA). The resulting compound reacts with an acyl-CoA via lysophosphatidate acyltransferase, resulting in the release of a phosphatidic acid (PA or 1,2-diacyl-sn-glycerol 3-phosphate). Phosphatidic acid is transported to the mitochondrial outer membrane. Once in, it gets transported into the mitochondrial inner membrane. The phosphatidic acid reacts with cytidine triphosphate through a phosphatidate cytidyltransferase resulting in the release of a CDP-diacylglycerol (CDP-DG). The resulting compound reacts with a glycerol 3-phosphate through a CDP-diacylglycerol-glycerol-3-phosphate 3-phosphatidyltransferase resulting in the release of cytidine monophosphate and phosphatidylglycerophosphate (PGP). PGP reacts with phosphatidylglycerophosphatase GEP4 resulting in the release of phosphatidylglycerol (PG). PG reacts with a CDP-DG through a cardiolipin synthase resulting in the release of CL and cytidine monophosphate. Cardiolipin remodelling begins with the removal of an acyl chain to form 1-monolysocardiolipin (1-MLCL) via the lipase Cld1p. This is followed by the enzyme Taz1p transferring an acyl chain from a phospholipid (e.g. phosphatidylcholine) to reform cardiolipin.

## Steps
1. Hydrogen Ion + Glycerone phosphate + NADPH => NADP + Glycerol 3-phosphate
2. (2E)-Hexadecenoyl-CoA + Glycerol 3-phosphate => Coenzyme A + 1-palmitoylglycerol 3-phosphate; catalysed by Glycerol-3-phosphate O-acyltransferase (GPT2, SCT1)
3. Palmityl-CoA + 1-palmitoylglycerol 3-phosphate => Coenzyme A + PA(10:0/12:0); catalysed by oleoyl-CoA: lysophosphatidate acyltransferase (LOA1, ALE1, TGL4, SLC1, TGL5)
4. Transport: PA(10:0/12:0) [Endoplasmic Reticulum] => PA(10:0/12:0) [Mitochondrial Outer Membrane]; transporter: ERMES COMPLEX (MMM1, MDM12, MDM10, MDM34)
5. Transport: PA(10:0/12:0) [Mitochondrial Outer Membrane] => PA(10:0/12:0) [Inner Membrane]; transporter: Ups1/Mdm35p heterodimer (UPS1, MDM35)
6. PA(10:0/12:0) + Cytidine triphosphate + Hydrogen Ion => CDP-DG(10:0/12:0) + Pyrophosphate; catalysed by Phosphatidate cytidylyltransferase (CDS1, TAM41); EC 2.7.7.41
7. CDP-DG(10:0/12:0) + Glycerol 3-phosphate => Cytidine monophosphate + PGP(16:0/16:0) + Hydrogen Ion; catalysed by CDP-diacylglycerol--glycerol-3-phosphate 3-phosphatidyltransferase (PGS1); EC 2.7.8.5
8. Water + PGP(16:0/16:0) => PG(16:0/16:0) + Phosphate; catalysed by Phosphatidylglycerophosphatase GEP4, mitochondrial (GEP4); EC 3.1.3.27
9. PG(16:0/16:0) + CDP-DG(18:1(11Z)/24:1(9Z)) => Cytidine monophosphate + CL(10:0/12:0/18:1(11Z)/24:1(9Z)) + Hydrogen Ion; catalysed by Cardiolipin synthase (CMP-forming) (CRD1); EC 2.7.8.41
10. CL(10:0/12:0/18:1(11Z)/24:1(9Z)) => CL(10:0/12:0/18:1(11Z)/24:1(9Z)) (the change is not specified)
11. CL(10:0/12:0/18:1(11Z)/24:1(9Z)) => 1-MLCL(0:0/16:0/16:0/16:0); catalysed by lipase Cldp1 (CENPK1137D_3078)
12. 1-MLCL(0:0/16:0/16:0/16:0) => 2-MLCL(16:0/16:0/16:0/0:0)
13. 2-MLCL(16:0/16:0/16:0/0:0) => 2-MLCL(16:0/16:0/16:0/0:0) (the change is not specified)
14. 2-MLCL(16:0/16:0/16:0/0:0) => CL(10:0/12:0/18:1(11Z)/24:1(9Z)); catalysed by transacylase Taz1p (CENPK1137D_1833)

## Proteins
Glycerol-3-phosphate O-acyltransferase 2 (GPT2, P36148); Glycerol-3-phosphate O-acyltransferase 1 (SCT1, P32784); acyl-CoA:lyso-phospholipid acyltransferase (ALE1, Q08548); Probable 1-acyl-sn-glycerol-3-phosphate acyltransferase (SLC1, P33333); Lipase 4 (TGL4, P36165); Lysophosphatidic acid:oleoyl-CoA acyltransferase 1 (LOA1, Q06508); Lipase 5 (TGL5, Q12043); CDP-diacylglycerol--glycerol-3-phosphate 3-phosphatidyltransferase (PGS1, P25578); Phosphatidate cytidylyltransferase, mitochondrial (TAM41, P53230); Phosphatidylglycerophosphatase GEP4, mitochondrial (GEP4, P38812); Protein UPS1, mitochondrial (UPS1, Q05776); Mitochondrial distribution and morphology protein 34 (MDM34, P53083); Phosphatidate cytidylyltransferase (CDS1, P38221); Mitochondrial distribution and morphology protein 35 (MDM35, O60200); Maintenance of mitochondrial morphology protein 1 (MMM1, P41800); Mitochondrial distribution and morphology protein 10 (MDM10, P18409); Mitochondrial distribution and morphology protein 12 (MDM12, Q92328); Cardiolipin synthase (CMP-forming) (CRD1, Q07560); lipase Cldp1 (CENPK1137D_3078, N1P9W4); transacylase Taz1p (CENPK1137D_1833, N1NWI7)

## Metabolites
(2E)-Hexadecenoyl-CoA; 1-MLCL(0:0/16:0/16:0/16:0); 1-palmitoylglycerol 3-phosphate; 2-MLCL(16:0/16:0/16:0/0:0); CDP-DG(10:0/12:0); CDP-DG(18:1(11Z)/24:1(9Z)); CL(10:0/12:0/18:1(11Z)/24:1(9Z)); Coenzyme A; Cytidine monophosphate; Cytidine triphosphate; Glycerol 3-phosphate; Glycerone phosphate; Hydrogen Ion; NADP; NADPH; PA(10:0/12:0); PG(16:0/16:0); PGP(16:0/16:0); Palmityl-CoA; Phosphate; Pyrophosphate; Water

## References
PMID 8196651, PMID 7961476, PMID 15210723, PMID 7476212, PMID 8789261, PMID 9169874, PMID 11544256, PMID 8196765, PMID 24374639, PMID 7608137, PMID 1332308, PMID 8972579, PMID 8203164

Pathway: Cardiolipin Biosynthesis CL(10:0/12:0/18:1(11Z)/24:1(9Z)) (SMP0003074, PW003872)